Fatty acid biosynthesis - Serratia sp. AS13
KEGG pathway sra00061
Organism: Serratia sp. AS13 (Prokaryotes > Bacteria > Enterobacteria > Serratia)
Projected from a reference pathway through KEGG orthologs, so not all of it need apply to this organism.
Class: Metabolism > Lipid metabolism

[Fatty acid biosynthesis, elongation (module M00083, complete in this genome)]
1. Acetyl-[acyl-carrier protein] + Malonyl-[acyl-carrier protein] => Acetoacetyl-[acp]. Acetyl-[acyl-carrier protein] + Malonyl-[acyl-carrier protein] <=> Acetoacetyl-[acp] + CO2 + Acyl-carrier protein (R04355, EC 2.3.1.179, 2.3.1.41). Catalysed by 3-oxoacyl-[acyl-carrier-protein] synthase I: SerAS13_0824, SerAS13_3561; 3-oxoacyl-[acyl-carrier-protein] synthase II: SerAS13_0827, SerAS13_1722, SerAS13_1854, SerAS13_4047.
2. Acetoacetyl-[acp] <=> (3R)-3-Hydroxybutanoyl-[acyl-carrier protein]. (3R)-3-Hydroxybutanoyl-[acyl-carrier protein] + NADP+ <=> Acetoacetyl-[acp] + NADPH + H+ (R04533, EC 1.1.1.100). Catalysed by 3-oxoacyl-[acyl-carrier protein] reductase: SerAS13_0086, SerAS13_0559, SerAS13_0826, SerAS13_1852, SerAS13_3922, SerAS13_4280, SerAS13_4542.
3. (3R)-3-Hydroxybutanoyl-[acyl-carrier protein] <=> But-2-enoyl-[acyl-carrier protein]. (3R)-3-Hydroxybutanoyl-[acyl-carrier protein] <=> But-2-enoyl-[acyl-carrier protein] + H2O (R04428, EC 4.2.1.59). Catalysed by 3-hydroxyacyl-[acyl-carrier protein] dehydratase / trans-2-decenoyl-[acyl-carrier protein] isomerase: SerAS13_1724; 3-hydroxyacyl-[acyl-carrier-protein] dehydratase: SerAS13_2363, SerAS13_3969.
4. But-2-enoyl-[acyl-carrier protein] <=> Butyryl-[acp]. Butyryl-[acp] + NAD+ <=> But-2-enoyl-[acyl-carrier protein] + NADH + H+ (R04429, EC 1.3.1.9). Catalysed by enoyl-[acyl-carrier protein] reductase / trans-2-enoyl-CoA reductase (NAD+): SerAS13_1906.
5. Butyryl-[acp] + Malonyl-[acyl-carrier protein] => 3-Oxohexanoyl-[acp]. Butyryl-[acp] + Malonyl-[acyl-carrier protein] <=> 3-Oxohexanoyl-[acp] + CO2 + Acyl-carrier protein (R04952, EC 2.3.1.179, 2.3.1.41). Catalysed by 3-oxoacyl-[acyl-carrier-protein] synthase I: SerAS13_0824, SerAS13_3561; 3-oxoacyl-[acyl-carrier-protein] synthase II: SerAS13_0827, SerAS13_1722, SerAS13_1854, SerAS13_4047.
6. 3-Oxohexanoyl-[acp] <=> (3R)-3-Hydroxyhexanoyl-[acyl-carrier protein]. (3R)-3-Hydroxyhexanoyl-[acyl-carrier protein] + NADP+ <=> 3-Oxohexanoyl-[acp] + NADPH + H+ (R04953, EC 1.1.1.100). Catalysed by 3-oxoacyl-[acyl-carrier protein] reductase: SerAS13_0086, SerAS13_0559, SerAS13_0826, SerAS13_1852, SerAS13_3922, SerAS13_4280, SerAS13_4542.
7. (3R)-3-Hydroxyhexanoyl-[acyl-carrier protein] <=> trans-Hex-2-enoyl-[acp]. (3R)-3-Hydroxyhexanoyl-[acyl-carrier protein] <=> trans-Hex-2-enoyl-[acp] + H2O (R04954, EC 4.2.1.59). Catalysed by 3-hydroxyacyl-[acyl-carrier protein] dehydratase / trans-2-decenoyl-[acyl-carrier protein] isomerase: SerAS13_1724; 3-hydroxyacyl-[acyl-carrier-protein] dehydratase: SerAS13_2363, SerAS13_3969.
8. trans-Hex-2-enoyl-[acp] <=> Hexanoyl-[acp]. Hexanoyl-[acp] + NAD+ <=> trans-Hex-2-enoyl-[acp] + NADH + H+ (R04955, EC 1.3.1.9). Catalysed by enoyl-[acyl-carrier protein] reductase / trans-2-enoyl-CoA reductase (NAD+): SerAS13_1906.
9. Hexanoyl-[acp] + Malonyl-[acyl-carrier protein] => 3-Oxooctanoyl-[acp]. Hexanoyl-[acp] + Malonyl-[acyl-carrier protein] <=> 3-Oxooctanoyl-[acp] + CO2 + Acyl-carrier protein (R04957, EC 2.3.1.179, 2.3.1.41). Catalysed by 3-oxoacyl-[acyl-carrier-protein] synthase I: SerAS13_0824, SerAS13_3561; 3-oxoacyl-[acyl-carrier-protein] synthase II: SerAS13_0827, SerAS13_1722, SerAS13_1854, SerAS13_4047.
10. 3-Oxooctanoyl-[acp] <=> (3R)-3-Hydroxyoctanoyl-[acyl-carrier protein]. (3R)-3-Hydroxyoctanoyl-[acyl-carrier protein] + NADP+ <=> 3-Oxooctanoyl-[acp] + NADPH + H+ (R04536, EC 1.1.1.100). Catalysed by 3-oxoacyl-[acyl-carrier protein] reductase: SerAS13_0086, SerAS13_0559, SerAS13_0826, SerAS13_1852, SerAS13_3922, SerAS13_4280, SerAS13_4542.
11. (3R)-3-Hydroxyoctanoyl-[acyl-carrier protein] <=> trans-Oct-2-enoyl-[acp]. (3R)-3-Hydroxyoctanoyl-[acyl-carrier protein] <=> trans-Oct-2-enoyl-[acp] + H2O (R04537, EC 4.2.1.59). Catalysed by 3-hydroxyacyl-[acyl-carrier protein] dehydratase / trans-2-decenoyl-[acyl-carrier protein] isomerase: SerAS13_1724; 3-hydroxyacyl-[acyl-carrier-protein] dehydratase: SerAS13_2363, SerAS13_3969.
12. trans-Oct-2-enoyl-[acp] <=> Octanoyl-[acp]. Octanoyl-[acp] + NAD+ <=> trans-Oct-2-enoyl-[acp] + NADH + H+ (R04958, EC 1.3.1.9). Catalysed by enoyl-[acyl-carrier protein] reductase / trans-2-enoyl-CoA reductase (NAD+): SerAS13_1906.
13. Octanoyl-[acp] + Malonyl-[acyl-carrier protein] => 3-Oxodecanoyl-[acp]. Octanoyl-[acp] + Malonyl-[acyl-carrier protein] <=> 3-Oxodecanoyl-[acp] + CO2 + Acyl-carrier protein (R04960, EC 2.3.1.179, 2.3.1.41). Catalysed by 3-oxoacyl-[acyl-carrier-protein] synthase I: SerAS13_0824, SerAS13_3561; 3-oxoacyl-[acyl-carrier-protein] synthase II: SerAS13_0827, SerAS13_1722, SerAS13_1854, SerAS13_4047.
14. 3-Oxodecanoyl-[acp] <=> (3R)-3-Hydroxydecanoyl-[acyl-carrier protein]. (3R)-3-Hydroxydecanoyl-[acyl-carrier protein] + NADP+ <=> 3-Oxodecanoyl-[acp] + NADPH (R04534, EC 1.1.1.100). Catalysed by 3-oxoacyl-[acyl-carrier protein] reductase: SerAS13_0086, SerAS13_0559, SerAS13_0826, SerAS13_1852, SerAS13_3922, SerAS13_4280, SerAS13_4542.
15. (3R)-3-Hydroxydecanoyl-[acyl-carrier protein] <=> trans-Dec-2-enoyl-[acp]. (3R)-3-Hydroxydecanoyl-[acyl-carrier protein] <=> trans-Dec-2-enoyl-[acp] + H2O (R04535, EC 4.2.1.59). Catalysed by 3-hydroxyacyl-[acyl-carrier protein] dehydratase / trans-2-decenoyl-[acyl-carrier protein] isomerase: SerAS13_1724; 3-hydroxyacyl-[acyl-carrier-protein] dehydratase: SerAS13_2363, SerAS13_3969.
16. trans-Dec-2-enoyl-[acp] <=> Decanoyl-[acp]. Decanoyl-[acp] + NAD+ <=> trans-Dec-2-enoyl-[acp] + NADH + H+ (R04961, EC 1.3.1.9). Catalysed by enoyl-[acyl-carrier protein] reductase / trans-2-enoyl-CoA reductase (NAD+): SerAS13_1906.
17. Decanoyl-[acp] + Malonyl-[acyl-carrier protein] => 3-Oxododecanoyl-[acp]. Decanoyl-[acp] + Malonyl-[acyl-carrier protein] <=> 3-Oxododecanoyl-[acp] + CO2 + Acyl-carrier protein (R04963, EC 2.3.1.179, 2.3.1.41). Catalysed by 3-oxoacyl-[acyl-carrier-protein] synthase I: SerAS13_0824, SerAS13_3561; 3-oxoacyl-[acyl-carrier-protein] synthase II: SerAS13_0827, SerAS13_1722, SerAS13_1854, SerAS13_4047.
18. 3-Oxododecanoyl-[acp] <=> (3R)-3-Hydroxydodecanoyl-[acyl-carrier protein]. (3R)-3-Hydroxydodecanoyl-[acyl-carrier protein] + NADP+ <=> 3-Oxododecanoyl-[acp] + NADPH + H+ (R04964, EC 1.1.1.100). Catalysed by 3-oxoacyl-[acyl-carrier protein] reductase: SerAS13_0086, SerAS13_0559, SerAS13_0826, SerAS13_1852, SerAS13_3922, SerAS13_4280, SerAS13_4542.
19. (3R)-3-Hydroxydodecanoyl-[acyl-carrier protein] <=> trans-Dodec-2-enoyl-[acp]. (3R)-3-Hydroxydodecanoyl-[acyl-carrier protein] <=> trans-Dodec-2-enoyl-[acp] + H2O (R04965, EC 4.2.1.59). Catalysed by 3-hydroxyacyl-[acyl-carrier protein] dehydratase / trans-2-decenoyl-[acyl-carrier protein] isomerase: SerAS13_1724; 3-hydroxyacyl-[acyl-carrier-protein] dehydratase: SerAS13_2363, SerAS13_3969.
20. trans-Dodec-2-enoyl-[acp] <=> Dodecanoyl-[acyl-carrier protein]. Dodecanoyl-[acyl-carrier protein] + NAD+ <=> trans-Dodec-2-enoyl-[acp] + NADH + H+ (R04724, EC 1.3.1.9). Catalysed by enoyl-[acyl-carrier protein] reductase / trans-2-enoyl-CoA reductase (NAD+): SerAS13_1906.
21. Dodecanoyl-[acyl-carrier protein] + Malonyl-[acyl-carrier protein] => 3-Oxotetradecanoyl-[acp]. Dodecanoyl-[acyl-carrier protein] + Malonyl-[acyl-carrier protein] <=> 3-Oxotetradecanoyl-[acp] + CO2 + Acyl-carrier protein (R04726, EC 2.3.1.179, 2.3.1.41). Catalysed by 3-oxoacyl-[acyl-carrier-protein] synthase I: SerAS13_0824, SerAS13_3561; 3-oxoacyl-[acyl-carrier-protein] synthase II: SerAS13_0827, SerAS13_1722, SerAS13_1854, SerAS13_4047.
22. 3-Oxotetradecanoyl-[acp] <=> (3R)-3-Hydroxytetradecanoyl-[acyl-carrier protein]. (3R)-3-Hydroxytetradecanoyl-[acyl-carrier protein] + NADP+ <=> 3-Oxotetradecanoyl-[acp] + NADPH + H+ (R04566, EC 1.1.1.100). Catalysed by 3-oxoacyl-[acyl-carrier protein] reductase: SerAS13_0086, SerAS13_0559, SerAS13_0826, SerAS13_1852, SerAS13_3922, SerAS13_4280, SerAS13_4542.
23. (3R)-3-Hydroxytetradecanoyl-[acyl-carrier protein] <=> trans-Tetradec-2-enoyl-[acp]. (3R)-3-Hydroxytetradecanoyl-[acyl-carrier protein] <=> trans-Tetradec-2-enoyl-[acp] + H2O (R04568, EC 4.2.1.59). Catalysed by 3-hydroxyacyl-[acyl-carrier protein] dehydratase / trans-2-decenoyl-[acyl-carrier protein] isomerase: SerAS13_1724; 3-hydroxyacyl-[acyl-carrier-protein] dehydratase: SerAS13_2363, SerAS13_3969.
24. trans-Tetradec-2-enoyl-[acp] <=> Tetradecanoyl-[acp]. Tetradecanoyl-[acp] + NAD+ <=> trans-Tetradec-2-enoyl-[acp] + NADH + H+ (R04966, EC 1.3.1.9). Catalysed by enoyl-[acyl-carrier protein] reductase / trans-2-enoyl-CoA reductase (NAD+): SerAS13_1906.
25. Tetradecanoyl-[acp] + Malonyl-[acyl-carrier protein] => 3-Oxohexadecanoyl-[acp]. Tetradecanoyl-[acp] + Malonyl-[acyl-carrier protein] <=> 3-Oxohexadecanoyl-[acp] + CO2 + Acyl-carrier protein (R04968, EC 2.3.1.179, 2.3.1.41). Catalysed by 3-oxoacyl-[acyl-carrier-protein] synthase I: SerAS13_0824, SerAS13_3561; 3-oxoacyl-[acyl-carrier-protein] synthase II: SerAS13_0827, SerAS13_1722, SerAS13_1854, SerAS13_4047.
26. 3-Oxohexadecanoyl-[acp] <=> (3R)-3-Hydroxypalmitoyl-[acyl-carrier protein]. (3R)-3-Hydroxypalmitoyl-[acyl-carrier protein] + NADP+ <=> 3-Oxohexadecanoyl-[acp] + NADPH + H+ (R04543, EC 1.1.1.100). Catalysed by 3-oxoacyl-[acyl-carrier protein] reductase: SerAS13_0086, SerAS13_0559, SerAS13_0826, SerAS13_1852, SerAS13_3922, SerAS13_4280, SerAS13_4542.
27. (3R)-3-Hydroxypalmitoyl-[acyl-carrier protein] <=> trans-Hexadec-2-enoyl-[acp]. (3R)-3-Hydroxypalmitoyl-[acyl-carrier protein] <=> trans-Hexadec-2-enoyl-[acp] + H2O (R04544, EC 4.2.1.59). Catalysed by 3-hydroxyacyl-[acyl-carrier protein] dehydratase / trans-2-decenoyl-[acyl-carrier protein] isomerase: SerAS13_1724; 3-hydroxyacyl-[acyl-carrier-protein] dehydratase: SerAS13_2363, SerAS13_3969.
28. trans-Hexadec-2-enoyl-[acp] <=> Hexadecanoyl-[acp]. Hexadecanoyl-[acp] + NAD+ <=> trans-Hexadec-2-enoyl-[acp] + NADH + H+ (R04969, EC 1.3.1.9). Catalysed by enoyl-[acyl-carrier protein] reductase / trans-2-enoyl-CoA reductase (NAD+): SerAS13_1906.

[Fatty acid biosynthesis, initiation (module M00082, complete in this genome)]
1. Acetyl-CoA <=> Malonyl-CoA. ATP + Acetyl-CoA + HCO3- <=> ADP + Orthophosphate + Malonyl-CoA (R00742, EC 6.4.1.2). Catalysed by acetyl-CoA carboxylase, biotin carboxylase subunit: SerAS13_4523; acetyl-CoA carboxylase carboxyl transferase subunit alpha: SerAS13_3964; acetyl-CoA carboxylase carboxyl transferase subunit beta: SerAS13_3532; acetyl-CoA carboxylase biotin carboxyl carrier protein: SerAS13_4522.
2. Malonyl-CoA => Malonyl-[acyl-carrier protein]. Malonyl-CoA + Acyl-carrier protein <=> CoA + Malonyl-[acyl-carrier protein] (R01626, EC 2.3.1.39). Catalysed by [acyl-carrier-protein] S-malonyltransferase: SerAS13_1851.
3. From the substrate of step 1: Acetyl-CoA => Acetyl-[acyl-carrier protein]. Reaction R01624. No gene is listed for this step.
4. Acetyl-[acyl-carrier protein] + Malonyl-[acyl-carrier protein] => Acetoacetyl-[acp]. Reaction R04355 (SerAS13_0824, SerAS13_3561, SerAS13_0827, SerAS13_1722, SerAS13_1854, SerAS13_4047), as in step 1 of module M00083.
  Alternative to steps 3-4: Acetyl-CoA + Malonyl-[acyl-carrier protein] => Acetoacetyl-[acp]. Acetyl-CoA + Malonyl-[acyl-carrier protein] <=> Acetoacetyl-[acp] + CoA + CO2 (R10707, EC 2.3.1.180). Catalysed by 3-oxoacyl-[acyl-carrier-protein] synthase III: SerAS13_1850, SerAS13_2963; acetoacetyl-[acyl-carrier protein] synthase: SerAS13_1135.

[Further reactions]
  Hexadecanoic acid => Palmitoyl-CoA. ATP + Hexadecanoic acid + CoA <=> AMP + Palmitoyl-CoA + Diphosphate (R01280, EC 6.2.1.3). Catalysed by long-chain-fatty-acid---CoA ligase: SerAS13_0681, SerAS13_2854.
  Acyl-[acyl-carrier protein] + Malonyl-[acyl-carrier protein] => 3-Oxoacyl-[acyl-carrier protein]. Acyl-[acyl-carrier protein] + Malonyl-[acyl-carrier protein] <=> 3-Oxoacyl-[acyl-carrier protein] + CO2 + Acyl-carrier protein (R02768, EC 2.3.1.179, 2.3.1.41). Catalysed by 3-oxoacyl-[acyl-carrier-protein] synthase I: SerAS13_0824, SerAS13_3561; 3-oxoacyl-[acyl-carrier-protein] synthase II: SerAS13_0827, SerAS13_1722, SerAS13_1854, SerAS13_4047.
  3-Oxoacyl-[acyl-carrier protein] <=> (3R)-3-Hydroxyacyl-[acyl-carrier protein]. (3R)-3-Hydroxyacyl-[acyl-carrier protein] + NADP+ <=> 3-Oxoacyl-[acyl-carrier protein] + NADPH + H+ (R02767, EC 1.1.1.100). Catalysed by 3-oxoacyl-[acyl-carrier protein] reductase: SerAS13_0086, SerAS13_0559, SerAS13_0826, SerAS13_1852, SerAS13_3922, SerAS13_4280, SerAS13_4542.
  (3R)-3-Hydroxyacyl-[acyl-carrier protein] <=> trans-2,3-Dehydroacyl-[acyl-carrier protein]. (3R)-3-Hydroxyacyl-[acyl-carrier protein] <=> trans-2,3-Dehydroacyl-[acyl-carrier protein] + H2O (R10208, EC 4.2.1.59). Catalysed by 3-hydroxyacyl-[acyl-carrier protein] dehydratase / trans-2-decenoyl-[acyl-carrier protein] isomerase: SerAS13_1724; 3-hydroxyacyl-[acyl-carrier-protein] dehydratase: SerAS13_2363, SerAS13_3969.
  trans-2,3-Dehydroacyl-[acyl-carrier protein] <=> Acyl-[acyl-carrier protein]. Acyl-[acyl-carrier protein] + NAD+ <=> trans-2,3-Dehydroacyl-[acyl-carrier protein] + NADH + H+ (R01403, EC 1.3.1.9). Catalysed by enoyl-[acyl-carrier protein] reductase / trans-2-enoyl-CoA reductase (NAD+): SerAS13_1906.
  Hexadecanoyl-[acp] + Malonyl-[acyl-carrier protein] => 3-Oxostearoyl-[acp]. Hexadecanoyl-[acp] + Malonyl-[acyl-carrier protein] <=> 3-Oxostearoyl-[acp] + Acyl-carrier protein + CO2 (R07762, EC 2.3.1.179, 2.3.1.41). Catalysed by 3-oxoacyl-[acyl-carrier-protein] synthase I: SerAS13_0824, SerAS13_3561; 3-oxoacyl-[acyl-carrier-protein] synthase II: SerAS13_0827, SerAS13_1722, SerAS13_1854, SerAS13_4047.
  3-Oxostearoyl-[acp] <=> (3R)-3-Hydroxyoctadecanoyl-[acyl-carrier protein]. 3-Oxostearoyl-[acp] + NADPH + H+ <=> (3R)-3-Hydroxyoctadecanoyl-[acyl-carrier protein] + NADP+ (R07763, EC 1.1.1.100). Catalysed by 3-oxoacyl-[acyl-carrier protein] reductase: SerAS13_0086, SerAS13_0559, SerAS13_0826, SerAS13_1852, SerAS13_3922, SerAS13_4280, SerAS13_4542.
  (3R)-3-Hydroxyoctadecanoyl-[acyl-carrier protein] <=> (2E)-Octadecenoyl-[acp]. (3R)-3-Hydroxyoctadecanoyl-[acyl-carrier protein] <=> (2E)-Octadecenoyl-[acp] + H2O (R07764, EC 2.3.1.-, 4.2.1.-). Catalysed by 3-hydroxyacyl-[acyl-carrier-protein] dehydratase: SerAS13_2363, SerAS13_3969.
  trans-Dec-2-enoyl-[acp] <=> cis-Dec-3-enoyl-[acp] (R07639, EC 5.3.3.14). Catalysed by 3-hydroxyacyl-[acyl-carrier protein] dehydratase / trans-2-decenoyl-[acyl-carrier protein] isomerase: SerAS13_1724.
  Long-chain fatty acid => Long-chain acyl-CoA. ATP + Long-chain fatty acid + CoA <=> AMP + Diphosphate + Long-chain acyl-CoA (R00390, EC 6.2.1.3). Catalysed by long-chain-fatty-acid---CoA ligase: SerAS13_0681, SerAS13_2854.

[Other genes on the map]
  SerAS13_0814: putative acyl carrier protein [K02078]
  SerAS13_0815: phosphopantetheine-binding protein [K02078]
  SerAS13_1853: Acyl carrier protein [K02078]
  SerAS13_4046: phosphopantetheine-binding protein [K02078]

[Compounds on the reference map, across all species]
Acetyl-CoA; Malonyl-CoA; Palmitoyl-CoA; Acyl-[acyl-carrier protein]; Acyl-carrier protein; Hexadecanoic acid; Malonate; Long-chain fatty acid; 3-Oxoacyl-[acyl-carrier protein]; trans-2,3-Dehydroacyl-[acyl-carrier protein]; (9Z)-Octadecenoic acid; Oleoyl-[acyl-carrier protein]; Malonyl-[acyl-carrier protein]; (3R)-3-Hydroxyacyl-[acyl-carrier protein]; Octadecanoic acid; Decanoic acid; Dodecanoic acid; Long-chain acyl-CoA; Acetyl-[acyl-carrier protein]; Octadecanoyl-[acyl-carrier protein]; cis-Dec-3-enoyl-[acp]; But-2-enoyl-[acyl-carrier protein]; (3R)-3-Hydroxybutanoyl-[acyl-carrier protein]; (3R)-3-Hydroxydecanoyl-[acyl-carrier protein]; (3R)-3-Hydroxyoctanoyl-[acyl-carrier protein]; (3R)-3-Hydroxypalmitoyl-[acyl-carrier protein]; (3R)-3-Hydroxytetradecanoyl-[acyl-carrier protein]; Dodecanoyl-[acyl-carrier protein]; Acetoacetyl-[acp]; Butyryl-[acp]; 3-Oxohexanoyl-[acp]; (3R)-3-Hydroxyhexanoyl-[acyl-carrier protein]; trans-Hex-2-enoyl-[acp]; Hexanoyl-[acp]; 3-Oxooctanoyl-[acp]; trans-Oct-2-enoyl-[acp]; Octanoyl-[acp]; 3-Oxodecanoyl-[acp]; trans-Dec-2-enoyl-[acp]; Decanoyl-[acp]; 3-Oxododecanoyl-[acp]; (3R)-3-Hydroxydodecanoyl-[acyl-carrier protein]; trans-Dodec-2-enoyl-[acp]; 3-Oxotetradecanoyl-[acp]; trans-Tetradec-2-enoyl-[acp]; Tetradecanoyl-[acp]; 3-Oxohexadecanoyl-[acp]; trans-Hexadec-2-enoyl-[acp]; Hexadecanoyl-[acp]; Octanoic acid; Tetradecanoic acid; (9Z)-Hexadecenoic acid; 3-Oxostearoyl-[acp]; (3R)-3-Hydroxyoctadecanoyl-[acyl-carrier protein]; (2E)-Octadecenoyl-[acp]; Hexadecenoyl-[acyl-carrier protein]; Long-chain acyl-[acyl-carrier protein]; n-7 Unsaturated acyl-[acyl-carrier protein]

[Modules complete in this genome]
  beta-Oxidation, acyl-CoA synthesis (M00086)
  Fatty acid biosynthesis, initiation (M00082)
  Fatty acid biosynthesis, elongation (M00083)

[Related pathways]
  Citrate cycle (TCA cycle); Fatty acid degradation; beta-Alanine metabolism; Glycerolipid metabolism; Glycerophospholipid metabolism; Pyruvate metabolism; Lipoic acid metabolism
